AGORA2 Enterococcus faecalis T20: Vitamin B6 metabolism
Organism: Enterococcus faecalis T20
3 reactions and 4 genes.

- H2O + O-Phospho-4-hydroxy-L-threonine -> 4-Hydroxy-L-threonine + phosphate in the cytosol. 4-Hydroxy-L-threonine synthase (EC 4.2.3.1), encoded by WMA_RS12415.
- 4-Phospho-D-erythronate + NAD+ <-> H+ + NADH + 2-Oxo-3-hydroxy-4-phosphobutanoate in the cytosol. Erythronate 4-phosphate (4per) dehydrogenase (EC 1.1.1.290), encoded by 1169285.3.2210_4.peg or 1169285.3.2409_4.peg.
- ATP + Pyridoxal -> ADP + H+ + Pyridoxal 5-phosphate in the cytosol. Pyridoxal Kinase (EC 2.7.1.35), encoded by 1169285.3.1597_12.peg.